One subsystem of ecModel_batch (SysBioChalmers/EnzymeConstrained_humanModels), a genome-scale metabolic model of Homo sapiens: 125 reactions and 45 genes.

- acetoacetate + H+ -> acetone + CO2 in the mitochondria. HMR_4464 (EC 4.1.1.4), no gene assigned.
- 2-oxobutyrate + CoA + NAD+ -> pmet_HMR_3800 in the mitochondria. (arm), encoded by BCKDHB or DLD or DBT or BCKDHA.
- pmet_HMR_3800 [mitochondria] + 2.9551e-05 prot_P21953 [extracellular] -> CO2 [mitochondria] + NADH [mitochondria] + propanoyl-CoA [mitochondria]. (No1), encoded by BCKDHB.
- FAD + propanoyl-CoA -> pmet_HMR_3212 in the mitochondria. (arm), encoded by ACAD10 or ACADM or ACADS or ACAD8 or ACAD9 or ACADSB or ACAD11.
- pmet_HMR_3212 [mitochondria] + 2.8637e-08 prot_Q6JQN1 [extracellular] -> acrylyl-CoA [mitochondria] + FADH2 [mitochondria]. (No1), encoded by ACAD10.
- acrylyl-CoA + FADH2 -> pmet_HMR_3212_REV in the mitochondria. (reversible) (arm), encoded by ACAD10 or ACADM or ACADS or ACAD8 or ACAD9 or ACADSB or ACAD11.
- 2.8637e-08 prot_Q6JQN1 [extracellular] + pmet_HMR_3212_REV [mitochondria] -> FAD [mitochondria] + propanoyl-CoA [mitochondria]. (reversible) (No1), encoded by ACAD10.
- AMP + PPi + propanoyl-CoA -> pmet_HMR_3797 in the mitochondria. (arm), encoded by ACSS3 or ACSS2 or ACSS1.
- 2.9551e-08 prot_Q9H6R3 [extracellular] + pmet_HMR_3797 [mitochondria] -> ATP [mitochondria] + CoA [mitochondria] + propanoate [mitochondria]. (No1), encoded by ACSS3.
- ATP + H+ + propanoate -> pmet_HMR_4460 in the mitochondria. (arm), encoded by ACSS3 or ACSS2 or ACSS1.
- 2.7612e-06 prot_Q9H6R3 [extracellular] + pmet_HMR_4460 [mitochondria] -> PPi [mitochondria] + propinol adenylate [mitochondria]. (No1), encoded by ACSS3.
- PPi + propinol adenylate -> pmet_HMR_4460_REV in the mitochondria. (reversible) (arm), encoded by ACSS3 or ACSS2 or ACSS1.
- 2.9551e-08 prot_Q9H6R3 [extracellular] + pmet_HMR_4460_REV [mitochondria] -> ATP [mitochondria] + H+ [mitochondria] + propanoate [mitochondria]. (reversible) (No1), encoded by ACSS3.
- ATP + CoA + propanoate -> pmet_HMR_3797_REV in the mitochondria. (reversible) (arm), encoded by ACSS3 or ACSS2 or ACSS1.
- 1.917e-06 prot_Q9H6R3 [extracellular] + pmet_HMR_3797_REV [mitochondria] -> AMP [mitochondria] + PPi [mitochondria] + propanoyl-CoA [mitochondria]. (reversible) (No1), encoded by ACSS3.
- 2 propanoyl-CoA [mitochondria] + 3.0864e-07 prot_P24752 [extracellular] -> CoA [mitochondria] + 2-Methyl-3-Oxo-Valeryl Coenzyme A [mitochondria]. Formation of 2-Methyl-3-Oxo-Valeryl Coa (No1), encoded by ACAT1.
- CoA [mitochondria] + 2-Methyl-3-Oxo-Valeryl Coenzyme A [mitochondria] + 9.4162e-06 prot_P24752 [extracellular] -> 2 propanoyl-CoA [mitochondria]. Formation of 2-Methyl-3-Oxo-Valeryl Coa (reversible) (No1), encoded by ACAT1.
- 1.917e-06 prot_Q9NR19 [extracellular] + pmet_HMR_3797_REV [mitochondria] -> AMP [mitochondria] + PPi [mitochondria] + propanoyl-CoA [mitochondria]. (reversible) (No2), encoded by ACSS2.
- 1.917e-06 prot_Q9NUB1 [extracellular] + pmet_HMR_3797_REV [mitochondria] -> AMP [mitochondria] + PPi [mitochondria] + propanoyl-CoA [mitochondria]. (reversible) (No3), encoded by ACSS1.
- 2.9551e-08 prot_Q9NR19 [extracellular] + pmet_HMR_4460_REV [mitochondria] -> ATP [mitochondria] + H+ [mitochondria] + propanoate [mitochondria]. (reversible) (No2), encoded by ACSS2.
- 2.9551e-08 prot_Q9NUB1 [extracellular] + pmet_HMR_4460_REV [mitochondria] -> ATP [mitochondria] + H+ [mitochondria] + propanoate [mitochondria]. (reversible) (No3), encoded by ACSS1.
- 2.7612e-06 prot_Q9NR19 [extracellular] + pmet_HMR_4460 [mitochondria] -> PPi [mitochondria] + propinol adenylate [mitochondria]. (No2), encoded by ACSS2.
- 2.7612e-06 prot_Q9NUB1 [extracellular] + pmet_HMR_4460 [mitochondria] -> PPi [mitochondria] + propinol adenylate [mitochondria]. (No3), encoded by ACSS1.
- 2.9551e-08 prot_Q9NR19 [extracellular] + pmet_HMR_3797 [mitochondria] -> ATP [mitochondria] + CoA [mitochondria] + propanoate [mitochondria]. (No2), encoded by ACSS2.
- 2.9551e-08 prot_Q9NUB1 [extracellular] + pmet_HMR_3797 [mitochondria] -> ATP [mitochondria] + CoA [mitochondria] + propanoate [mitochondria]. (No3), encoded by ACSS1.
- 1.4468e-05 prot_P11310 [extracellular] + pmet_HMR_3212_REV [mitochondria] -> FAD [mitochondria] + propanoyl-CoA [mitochondria]. (reversible) (No2), encoded by ACADM.
- 6.825e-06 prot_P16219 [extracellular] + pmet_HMR_3212_REV [mitochondria] -> FAD [mitochondria] + propanoyl-CoA [mitochondria]. (reversible) (No3), encoded by ACADS.
- 2.8637e-08 prot_Q9UKU7 [extracellular] + pmet_HMR_3212_REV [mitochondria] -> FAD [mitochondria] + propanoyl-CoA [mitochondria]. (reversible) (No4), encoded by ACAD8.
- 2.8637e-08 prot_Q9H845 [extracellular] + pmet_HMR_3212_REV [mitochondria] -> FAD [mitochondria] + propanoyl-CoA [mitochondria]. (reversible) (No5), encoded by ACAD9.
- 6.825e-06 prot_P45954 [extracellular] + pmet_HMR_3212_REV [mitochondria] -> FAD [mitochondria] + propanoyl-CoA [mitochondria]. (reversible) (No6), encoded by ACADSB.
- 2.8637e-08 prot_Q709F0 [extracellular] + pmet_HMR_3212_REV [mitochondria] -> FAD [mitochondria] + propanoyl-CoA [mitochondria]. (reversible) (No7), encoded by ACAD11.
- pmet_HMR_3212 [mitochondria] + 1.4468e-05 prot_P11310 [extracellular] -> acrylyl-CoA [mitochondria] + FADH2 [mitochondria]. (No2), encoded by ACADM.
- pmet_HMR_3212 [mitochondria] + 6.825e-06 prot_P16219 [extracellular] -> acrylyl-CoA [mitochondria] + FADH2 [mitochondria]. (No3), encoded by ACADS.
- pmet_HMR_3212 [mitochondria] + 2.8637e-08 prot_Q9UKU7 [extracellular] -> acrylyl-CoA [mitochondria] + FADH2 [mitochondria]. (No4), encoded by ACAD8.
- pmet_HMR_3212 [mitochondria] + 2.8637e-08 prot_Q9H845 [extracellular] -> acrylyl-CoA [mitochondria] + FADH2 [mitochondria]. (No5), encoded by ACAD9.
- pmet_HMR_3212 [mitochondria] + 6.825e-06 prot_P45954 [extracellular] -> acrylyl-CoA [mitochondria] + FADH2 [mitochondria]. (No6), encoded by ACADSB.
- pmet_HMR_3212 [mitochondria] + 2.8637e-08 prot_Q709F0 [extracellular] -> acrylyl-CoA [mitochondria] + FADH2 [mitochondria]. (No7), encoded by ACAD11.
- 4.8393e-07 prot_P09622 [extracellular] + pmet_HMR_3800 [mitochondria] -> CO2 [mitochondria] + NADH [mitochondria] + propanoyl-CoA [mitochondria]. (No2), encoded by DLD.
- pmet_HMR_3800 [mitochondria] + 6.2749e-06 prot_P11182 [extracellular] -> CO2 [mitochondria] + NADH [mitochondria] + propanoyl-CoA [mitochondria]. (No3), encoded by DBT.
- pmet_HMR_3800 [mitochondria] + 2.9551e-05 prot_P12694 [extracellular] -> CO2 [mitochondria] + NADH [mitochondria] + propanoyl-CoA [mitochondria]. (No4), encoded by BCKDHA.
- H+ [cytosol] + malonyl-CoA [cytosol] + 2.0576e-06 prot_O95822 [extracellular] -> acetyl-CoA [cytosol] + CO2 [cytosol]. (No1), encoded by MLYCD.
- H+ [mitochondria] + malonyl-CoA [mitochondria] + 2.0576e-06 prot_O95822 [extracellular] -> acetyl-CoA [mitochondria] + CO2 [mitochondria]. (No1), encoded by MLYCD.
- H+ [peroxisome] + malonyl-CoA [peroxisome] + 2.0576e-06 prot_O95822 [extracellular] -> acetyl-CoA [peroxisome] + CO2 [peroxisome]. (No1), encoded by MLYCD.
- AMP + PPi + propanoyl-CoA -> pmet_HMR_0153 in the cytosol. (arm), encoded by ACSS3 or ACSS2 or ACSS1.
- 2.9551e-08 prot_Q9H6R3 [extracellular] + pmet_HMR_0153 [cytosol] -> ATP [cytosol] + CoA [cytosol] + propanoate [cytosol]. (No1), encoded by ACSS3.
- ATP + H+ + propanoate -> pmet_HMR_4459 in the cytosol. (arm), encoded by ACSS3 or ACSS2 or ACSS1.
- 2.7612e-06 prot_Q9H6R3 [extracellular] + pmet_HMR_4459 [cytosol] -> PPi [cytosol] + propinol adenylate [cytosol]. (No1), encoded by ACSS3.
- CoA + propinol adenylate -> pmet_HMR_4331_REV in the cytosol. (reversible) (arm), encoded by ACSS3 or ACSS2 or ACSS1.
- 1.917e-06 prot_Q9H6R3 [extracellular] + pmet_HMR_4331_REV [cytosol] -> AMP [cytosol] + H+ [cytosol] + propanoyl-CoA [cytosol]. (reversible) (No1), encoded by ACSS3.
- AMP + H+ + propanoyl-CoA -> pmet_HMR_4331 in the cytosol. (arm), encoded by ACSS3 or ACSS2 or ACSS1.
- 2.9551e-08 prot_Q9H6R3 [extracellular] + pmet_HMR_4331 [cytosol] -> CoA [cytosol] + propinol adenylate [cytosol]. (No1), encoded by ACSS3.
- PPi + propinol adenylate -> pmet_HMR_4459_REV in the cytosol. (reversible) (arm), encoded by ACSS3 or ACSS2 or ACSS1.
- 2.9551e-08 prot_Q9H6R3 [extracellular] + pmet_HMR_4459_REV [cytosol] -> ATP [cytosol] + H+ [cytosol] + propanoate [cytosol]. (reversible) (No1), encoded by ACSS3.
- ATP [cytosol] + CoA [cytosol] + propanoate [cytosol] + 1.917e-06 prot_Q9NR19 [extracellular] -> ADP [cytosol] + Pi [cytosol] + propanoyl-CoA [cytosol]. Acetate Coenzyme A Ligase (ADP-Forming) (No1), encoded by ACSS2.
- ATP + CoA + propanoate -> pmet_HMR_0153_REV in the cytosol. (reversible) (arm), encoded by ACSS3 or ACSS2 or ACSS1.
- 1.917e-06 prot_Q9H6R3 [extracellular] + pmet_HMR_0153_REV [cytosol] -> AMP [cytosol] + PPi [cytosol] + propanoyl-CoA [cytosol]. (reversible) (No1), encoded by ACSS3.
- 1.917e-06 prot_Q9NR19 [extracellular] + pmet_HMR_0153_REV [cytosol] -> AMP [cytosol] + PPi [cytosol] + propanoyl-CoA [cytosol]. (reversible) (No2), encoded by ACSS2.
- 1.917e-06 prot_Q9NUB1 [extracellular] + pmet_HMR_0153_REV [cytosol] -> AMP [cytosol] + PPi [cytosol] + propanoyl-CoA [cytosol]. (reversible) (No3), encoded by ACSS1.
- 2.9551e-08 prot_Q9NR19 [extracellular] + pmet_HMR_4459_REV [cytosol] -> ATP [cytosol] + H+ [cytosol] + propanoate [cytosol]. (reversible) (No2), encoded by ACSS2.
- 2.9551e-08 prot_Q9NUB1 [extracellular] + pmet_HMR_4459_REV [cytosol] -> ATP [cytosol] + H+ [cytosol] + propanoate [cytosol]. (reversible) (No3), encoded by ACSS1.
- 2.9551e-08 prot_Q9NR19 [extracellular] + pmet_HMR_4331 [cytosol] -> CoA [cytosol] + propinol adenylate [cytosol]. (No2), encoded by ACSS2.
- 2.9551e-08 prot_Q9NUB1 [extracellular] + pmet_HMR_4331 [cytosol] -> CoA [cytosol] + propinol adenylate [cytosol]. (No3), encoded by ACSS1.
- 1.917e-06 prot_Q9NR19 [extracellular] + pmet_HMR_4331_REV [cytosol] -> AMP [cytosol] + H+ [cytosol] + propanoyl-CoA [cytosol]. (reversible) (No2), encoded by ACSS2.
- 1.917e-06 prot_Q9NUB1 [extracellular] + pmet_HMR_4331_REV [cytosol] -> AMP [cytosol] + H+ [cytosol] + propanoyl-CoA [cytosol]. (reversible) (No3), encoded by ACSS1.
- 2.7612e-06 prot_Q9NR19 [extracellular] + pmet_HMR_4459 [cytosol] -> PPi [cytosol] + propinol adenylate [cytosol]. (No2), encoded by ACSS2.
- 2.7612e-06 prot_Q9NUB1 [extracellular] + pmet_HMR_4459 [cytosol] -> PPi [cytosol] + propinol adenylate [cytosol]. (No3), encoded by ACSS1.
- 2.9551e-08 prot_Q9NR19 [extracellular] + pmet_HMR_0153 [cytosol] -> ATP [cytosol] + CoA [cytosol] + propanoate [cytosol]. (No2), encoded by ACSS2.
- 2.9551e-08 prot_Q9NUB1 [extracellular] + pmet_HMR_0153 [cytosol] -> ATP [cytosol] + CoA [cytosol] + propanoate [cytosol]. (No3), encoded by ACSS1.
- 3-oxopropanoate [mitochondria] + CoA [mitochondria] + NAD+ [mitochondria] + 2.2046e-05 prot_Q02252 [extracellular] -> acetyl-CoA [mitochondria] + CO2 [mitochondria] + NADH [mitochondria]. (No1), encoded by ALDH6A1.
- hydracrylate [mitochondria] + NAD+ [mitochondria] + 7.8006e-07 prot_Q15392 [extracellular] -> 3-oxopropanoate [mitochondria] + H+ [mitochondria] + NADH [mitochondria]. (No1), encoded by DHCR24.
- 3-hydroxypropionyl-CoA [mitochondria] + H2O [mitochondria] + 9.838e-07 prot_Q6NVY1 [extracellular] -> CoA [mitochondria] + H+ [mitochondria] + hydracrylate [mitochondria]. (No1), encoded by HIBCH.
- 3-hydroxypropionyl-CoA + NADP+ -> pmet_HMR_9804 in the mitochondria. (arm), encoded by HSD17B14 or HSD3B7 or DHRS2 or HTATIP2 or RDH10 or MDH1B or RDH12 or CBR4 or CTBP1 or RDH13 or BDH2 or HSD11B1L or SDR9C7 or SDR16C5 or HSD11B2 or SDR42E2 or SDR42E1 or WWOX or AKR1C1 or ADH5 or AKR1B10 or HSD17B11 or AKR1C4 or HSD17B8 or AKR1B15 or RDH14.
- pmet_HMR_9804 [mitochondria] + 1.1067e-06 prot_Q9BPX1 [extracellular] -> H+ [mitochondria] + NADPH [mitochondria] + 3-oxopropionyl-CoA [mitochondria]. (No1), encoded by HSD17B14.
- H+ + NADPH + 3-oxopropionyl-CoA -> pmet_HMR_9804_REV in the mitochondria. (reversible) (arm), encoded by HSD17B14 or HSD3B7 or DHRS2 or HTATIP2 or RDH10 or MDH1B or RDH12 or CBR4 or CTBP1 or RDH13 or BDH2 or HSD11B1L or SDR9C7 or SDR16C5 or HSD11B2 or SDR42E2 or SDR42E1 or WWOX or AKR1C1 or ADH5 or AKR1B10 or HSD17B11 or AKR1C4 or HSD17B8 or AKR1B15 or RDH14.
- 1.5518e-06 prot_Q9BPX1 [extracellular] + pmet_HMR_9804_REV [mitochondria] -> 3-hydroxypropionyl-CoA [mitochondria] + NADP+ [mitochondria]. (reversible) (No1), encoded by HSD17B14.
- 0.0015753 prot_Q9H2F3 [extracellular] + pmet_HMR_9804_REV [mitochondria] -> 3-hydroxypropionyl-CoA [mitochondria] + NADP+ [mitochondria]. (reversible) (No2), encoded by HSD3B7.
- 1.5518e-06 prot_Q13268 [extracellular] + pmet_HMR_9804_REV [mitochondria] -> 3-hydroxypropionyl-CoA [mitochondria] + NADP+ [mitochondria]. (reversible) (No3), encoded by DHRS2.
- 1.5518e-06 prot_Q9BUP3 [extracellular] + pmet_HMR_9804_REV [mitochondria] -> 3-hydroxypropionyl-CoA [mitochondria] + NADP+ [mitochondria]. (reversible) (No4), encoded by HTATIP2.
- 0.50505 prot_Q8IZV5 [extracellular] + pmet_HMR_9804_REV [mitochondria] -> 3-hydroxypropionyl-CoA [mitochondria] + NADP+ [mitochondria]. (reversible) (No5), encoded by RDH10.
- 1.5518e-06 prot_Q5I0G3 [extracellular] + pmet_HMR_9804_REV [mitochondria] -> 3-hydroxypropionyl-CoA [mitochondria] + NADP+ [mitochondria]. (reversible) (No6), encoded by MDH1B.
- 1.5518e-06 prot_Q96NR8 [extracellular] + pmet_HMR_9804_REV [mitochondria] -> 3-hydroxypropionyl-CoA [mitochondria] + NADP+ [mitochondria]. (reversible) (No7), encoded by RDH12.
- 1.5518e-06 prot_Q8N4T8 [extracellular] + pmet_HMR_9804_REV [mitochondria] -> 3-hydroxypropionyl-CoA [mitochondria] + NADP+ [mitochondria]. (reversible) (No8), encoded by CBR4.
- 1.5518e-06 prot_Q13363 [extracellular] + pmet_HMR_9804_REV [mitochondria] -> 3-hydroxypropionyl-CoA [mitochondria] + NADP+ [mitochondria]. (reversible) (No9), encoded by CTBP1.
- 1.5518e-06 prot_Q8NBN7 [extracellular] + pmet_HMR_9804_REV [mitochondria] -> 3-hydroxypropionyl-CoA [mitochondria] + NADP+ [mitochondria]. (reversible) (No10), encoded by RDH13.
- 0.00054825 prot_Q9BUT1 [extracellular] + pmet_HMR_9804_REV [mitochondria] -> 3-hydroxypropionyl-CoA [mitochondria] + NADP+ [mitochondria]. (reversible) (No11), encoded by BDH2.
- 1.5518e-06 prot_Q7Z5J1 [extracellular] + pmet_HMR_9804_REV [mitochondria] -> 3-hydroxypropionyl-CoA [mitochondria] + NADP+ [mitochondria]. (reversible) (No12), encoded by HSD11B1L.
- 1.5518e-06 prot_Q8NEX9 [extracellular] + pmet_HMR_9804_REV [mitochondria] -> 3-hydroxypropionyl-CoA [mitochondria] + NADP+ [mitochondria]. (reversible) (No13), encoded by SDR9C7.
- 0.013889 prot_Q8N3Y7 [extracellular] + pmet_HMR_9804_REV [mitochondria] -> 3-hydroxypropionyl-CoA [mitochondria] + NADP+ [mitochondria]. (reversible) (No14), encoded by SDR16C5.
- 1.5518e-06 prot_P80365 [extracellular] + pmet_HMR_9804_REV [mitochondria] -> 3-hydroxypropionyl-CoA [mitochondria] + NADP+ [mitochondria]. (reversible) (No15), encoded by HSD11B2.
- 1.5518e-06 prot_A6NKP2 [extracellular] + pmet_HMR_9804_REV [mitochondria] -> 3-hydroxypropionyl-CoA [mitochondria] + NADP+ [mitochondria]. (reversible) (No16), encoded by SDR42E2.
- 1.5518e-06 prot_Q8WUS8 [extracellular] + pmet_HMR_9804_REV [mitochondria] -> 3-hydroxypropionyl-CoA [mitochondria] + NADP+ [mitochondria]. (reversible) (No17), encoded by SDR42E1.
- 1.5518e-06 prot_Q9NZC7 [extracellular] + pmet_HMR_9804_REV [mitochondria] -> 3-hydroxypropionyl-CoA [mitochondria] + NADP+ [mitochondria]. (reversible) (No18), encoded by WWOX.
- 0.00019425 prot_Q04828 [extracellular] + pmet_HMR_9804_REV [mitochondria] -> 3-hydroxypropionyl-CoA [mitochondria] + NADP+ [mitochondria]. (reversible) (No19), encoded by AKR1C1.
- 5.7774e-08 prot_P11766 [extracellular] + pmet_HMR_9804_REV [mitochondria] -> 3-hydroxypropionyl-CoA [mitochondria] + NADP+ [mitochondria]. (reversible) (No20), encoded by ADH5.
- 1.5518e-06 prot_O60218 [extracellular] + pmet_HMR_9804_REV [mitochondria] -> 3-hydroxypropionyl-CoA [mitochondria] + NADP+ [mitochondria]. (reversible) (No21), encoded by AKR1B10.
- 4.7893e-05 prot_Q8NBQ5 [extracellular] + pmet_HMR_9804_REV [mitochondria] -> 3-hydroxypropionyl-CoA [mitochondria] + NADP+ [mitochondria]. (reversible) (No22), encoded by HSD17B11.
- 0.0036075 prot_P17516 [extracellular] + pmet_HMR_9804_REV [mitochondria] -> 3-hydroxypropionyl-CoA [mitochondria] + NADP+ [mitochondria]. (reversible) (No23), encoded by AKR1C4.
- 4.7893e-05 prot_Q92506 [extracellular] + pmet_HMR_9804_REV [mitochondria] -> 3-hydroxypropionyl-CoA [mitochondria] + NADP+ [mitochondria]. (reversible) (No24), encoded by HSD17B8.
- 4.7893e-05 prot_C9JRZ8 [extracellular] + pmet_HMR_9804_REV [mitochondria] -> 3-hydroxypropionyl-CoA [mitochondria] + NADP+ [mitochondria]. (reversible) (No25), encoded by AKR1B15.
- 1.5518e-06 prot_Q9HBH5 [extracellular] + pmet_HMR_9804_REV [mitochondria] -> 3-hydroxypropionyl-CoA [mitochondria] + NADP+ [mitochondria]. (reversible) (No26), encoded by RDH14.
- pmet_HMR_9804 [mitochondria] + 0.0015753 prot_Q9H2F3 [extracellular] -> H+ [mitochondria] + NADPH [mitochondria] + 3-oxopropionyl-CoA [mitochondria]. (No2), encoded by HSD3B7.
- pmet_HMR_9804 [mitochondria] + 1.1067e-06 prot_Q13268 [extracellular] -> H+ [mitochondria] + NADPH [mitochondria] + 3-oxopropionyl-CoA [mitochondria]. (No3), encoded by DHRS2.
- pmet_HMR_9804 [mitochondria] + 1.1067e-06 prot_Q9BUP3 [extracellular] -> H+ [mitochondria] + NADPH [mitochondria] + 3-oxopropionyl-CoA [mitochondria]. (No4), encoded by HTATIP2.
- pmet_HMR_9804 [mitochondria] + 0.15432 prot_Q8IZV5 [extracellular] -> H+ [mitochondria] + NADPH [mitochondria] + 3-oxopropionyl-CoA [mitochondria]. (No5), encoded by RDH10.
- pmet_HMR_9804 [mitochondria] + 1.1067e-06 prot_Q5I0G3 [extracellular] -> H+ [mitochondria] + NADPH [mitochondria] + 3-oxopropionyl-CoA [mitochondria]. (No6), encoded by MDH1B.
- pmet_HMR_9804 [mitochondria] + 1.1067e-06 prot_Q96NR8 [extracellular] -> H+ [mitochondria] + NADPH [mitochondria] + 3-oxopropionyl-CoA [mitochondria]. (No7), encoded by RDH12.
- pmet_HMR_9804 [mitochondria] + 1.1067e-06 prot_Q8N4T8 [extracellular] -> H+ [mitochondria] + NADPH [mitochondria] + 3-oxopropionyl-CoA [mitochondria]. (No8), encoded by CBR4.
- pmet_HMR_9804 [mitochondria] + 1.1067e-06 prot_Q13363 [extracellular] -> H+ [mitochondria] + NADPH [mitochondria] + 3-oxopropionyl-CoA [mitochondria]. (No9), encoded by CTBP1.
- pmet_HMR_9804 [mitochondria] + 1.1067e-06 prot_Q8NBN7 [extracellular] -> H+ [mitochondria] + NADPH [mitochondria] + 3-oxopropionyl-CoA [mitochondria]. (No10), encoded by RDH13.
- pmet_HMR_9804 [mitochondria] + 0.00054825 prot_Q9BUT1 [extracellular] -> H+ [mitochondria] + NADPH [mitochondria] + 3-oxopropionyl-CoA [mitochondria]. (No11), encoded by BDH2.
- pmet_HMR_9804 [mitochondria] + 1.1067e-06 prot_Q7Z5J1 [extracellular] -> H+ [mitochondria] + NADPH [mitochondria] + 3-oxopropionyl-CoA [mitochondria]. (No12), encoded by HSD11B1L.
- pmet_HMR_9804 [mitochondria] + 1.1067e-06 prot_Q8NEX9 [extracellular] -> H+ [mitochondria] + NADPH [mitochondria] + 3-oxopropionyl-CoA [mitochondria]. (No13), encoded by SDR9C7.
- pmet_HMR_9804 [mitochondria] + 0.013889 prot_Q8N3Y7 [extracellular] -> H+ [mitochondria] + NADPH [mitochondria] + 3-oxopropionyl-CoA [mitochondria]. (No14), encoded by SDR16C5.
- pmet_HMR_9804 [mitochondria] + 1.1067e-06 prot_P80365 [extracellular] -> H+ [mitochondria] + NADPH [mitochondria] + 3-oxopropionyl-CoA [mitochondria]. (No15), encoded by HSD11B2.
- pmet_HMR_9804 [mitochondria] + 1.1067e-06 prot_A6NKP2 [extracellular] -> H+ [mitochondria] + NADPH [mitochondria] + 3-oxopropionyl-CoA [mitochondria]. (No16), encoded by SDR42E2.
- pmet_HMR_9804 [mitochondria] + 1.1067e-06 prot_Q8WUS8 [extracellular] -> H+ [mitochondria] + NADPH [mitochondria] + 3-oxopropionyl-CoA [mitochondria]. (No17), encoded by SDR42E1.
- pmet_HMR_9804 [mitochondria] + 1.1067e-06 prot_Q9NZC7 [extracellular] -> H+ [mitochondria] + NADPH [mitochondria] + 3-oxopropionyl-CoA [mitochondria]. (No18), encoded by WWOX.
- pmet_HMR_9804 [mitochondria] + 0.00018275 prot_Q04828 [extracellular] -> H+ [mitochondria] + NADPH [mitochondria] + 3-oxopropionyl-CoA [mitochondria]. (No19), encoded by AKR1C1.
- 9.812e-07 prot_P11766 [extracellular] + pmet_HMR_9804 [mitochondria] -> H+ [mitochondria] + NADPH [mitochondria] + 3-oxopropionyl-CoA [mitochondria]. (No20), encoded by ADH5.
- 1.1067e-06 prot_O60218 [extracellular] + pmet_HMR_9804 [mitochondria] -> H+ [mitochondria] + NADPH [mitochondria] + 3-oxopropionyl-CoA [mitochondria]. (No21), encoded by AKR1B10.
- pmet_HMR_9804 [mitochondria] + 4.7893e-05 prot_Q8NBQ5 [extracellular] -> H+ [mitochondria] + NADPH [mitochondria] + 3-oxopropionyl-CoA [mitochondria]. (No22), encoded by HSD17B11.
- pmet_HMR_9804 [mitochondria] + 1.1067e-06 prot_P17516 [extracellular] -> H+ [mitochondria] + NADPH [mitochondria] + 3-oxopropionyl-CoA [mitochondria]. (No23), encoded by AKR1C4.
- pmet_HMR_9804 [mitochondria] + 4.7893e-05 prot_Q92506 [extracellular] -> H+ [mitochondria] + NADPH [mitochondria] + 3-oxopropionyl-CoA [mitochondria]. (No24), encoded by HSD17B8.
- pmet_HMR_9804 [mitochondria] + 4.7893e-05 prot_C9JRZ8 [extracellular] -> H+ [mitochondria] + NADPH [mitochondria] + 3-oxopropionyl-CoA [mitochondria]. (No25), encoded by AKR1B15.
- pmet_HMR_9804 [mitochondria] + 1.1067e-06 prot_Q9HBH5 [extracellular] -> H+ [mitochondria] + NADPH [mitochondria] + 3-oxopropionyl-CoA [mitochondria]. (No26), encoded by RDH14.

Subsystem: Propanoate metabolism